Carbon fixation in photosynthetic organisms - Dehalococcoides mccartyi CBDB1
KEGG pathway deh00710
Organism: Dehalococcoides mccartyi CBDB1 (Prokaryotes > Bacteria > Chloroflexota > Dehalococcoides)
Derived from the reference map by orthology, which does not show that the pathway is active here.
Class: Metabolism > Energy metabolism

## Reductive pentose phosphate cycle (Calvin cycle) (module M00165, partly present)
1) CO2 + D-Ribulose 1,5-bisphosphate => 3-Phospho-D-glycerate. Reaction R00024. No gene is listed for this step.
2) 3-Phospho-D-glycerate => 3-Phospho-D-glyceroyl phosphate. ATP + 3-Phospho-D-glycerate <=> ADP + 3-Phospho-D-glyceroyl phosphate (R01512, EC 2.7.2.3). Catalysed by phosphoglycerate kinase: pgk (cbdbA719).
3) 3-Phospho-D-glyceroyl phosphate => D-Glyceraldehyde 3-phosphate. D-Glyceraldehyde 3-phosphate + Orthophosphate + NAD+ <=> 3-Phospho-D-glyceroyl phosphate + NADH + H+ (R01061, EC 1.2.1.12). Catalysed by glyceraldehyde 3-phosphate dehydrogenase (phosphorylating): gap (cbdbA569).
4) D-Glyceraldehyde 3-phosphate <=> Glycerone phosphate (R01015, EC 5.3.1.1). Catalysed by triosephosphate isomerase (TIM): tpiA (cbdbA717).
5) D-Glyceraldehyde 3-phosphate + Glycerone phosphate => D-Fructose 1,6-bisphosphate. Reaction R01068. No gene is listed for this step.
6) D-Fructose 1,6-bisphosphate => D-Fructose 6-phosphate. Reaction R00762. No gene is listed for this step.
7) D-Fructose 6-phosphate + D-Glyceraldehyde 3-phosphate <=> D-Erythrose 4-phosphate + D-Xylulose 5-phosphate (R01067, EC 2.2.1.1). Catalysed by transketolase: tkt (cbdbA629).
8) D-Erythrose 4-phosphate + Glycerone phosphate => Sedoheptulose 1,7-bisphosphate. Reaction R01829. No gene is listed for this step.
9) From the product of step 7: D-Erythrose 4-phosphate + D-Fructose 6-phosphate => Sedoheptulose 7-phosphate + D-Glyceraldehyde 3-phosphate. Sedoheptulose 7-phosphate + D-Glyceraldehyde 3-phosphate <=> D-Erythrose 4-phosphate + D-Fructose 6-phosphate (R08575, EC 2.2.1.2). Catalysed by transaldolase: tal (cbdbA1370).
10) From the product of step 8: Sedoheptulose 1,7-bisphosphate => Sedoheptulose 7-phosphate. Reaction R01845. No gene is listed for this step.
11) Sedoheptulose 7-phosphate + D-Glyceraldehyde 3-phosphate <=> D-Ribose 5-phosphate + D-Xylulose 5-phosphate (R01641, EC 2.2.1.1). Catalysed by transketolase: tkt.
12) D-Ribose 5-phosphate <=> D-Ribulose 5-phosphate (R01056, EC 5.3.1.6). Catalysed by ribose 5-phosphate isomerase B: rpiB (cbdbA628).
13) From the product of step 11: D-Xylulose 5-phosphate => D-Ribulose 5-phosphate. D-Ribulose 5-phosphate <=> D-Xylulose 5-phosphate (R01529, EC 5.1.3.1). Catalysed by ribulose-phosphate 3-epimerase: cbdbA627.
14) D-Ribulose 5-phosphate => D-Ribulose 1,5-bisphosphate. Reaction R01523. No gene is listed for this step.

## Further reactions
- Oxaloacetate => (S)-Malate. (S)-Malate + NAD+ <=> Oxaloacetate + NADH + H+ (R00342, EC 1.1.1.37). Catalysed by malate dehydrogenase: mdh (cbdbA409).
